ecoli_k12 (kshitijtandon/fisabio-gapseq-workshop): ectoine biosynthesis
Organism: an organism or community that the file does not name
3 reactions and 4 genes.

reaction | equation | compartment | EC | gene rule | PMID
ATP:L-aspartate 4-phosphotransferase | ATP + L-Aspartate ⇌ ADP + 4-Phospho-L-aspartate | cytosol | 2.7.2.4 | NP_414543.1 or NP_418375.1 | -
L-Aspartate-4-semialdehyde:NADP+ oxidoreductase (phosphorylating) | Phosphate + NADP + L-Aspartate4-semialdehyde ⇌ H+ + NADPH + 4-Phospho-L-aspartate | cytosol | 1.2.1.11 | NP_417891.1 | -
L-2,4-diaminobutyrate:2-oxoglutarate 4-aminotransferase | L-Glutamate + L-Aspartate4-semialdehyde ⇌ 2-Oxoglutarate + L-2,4-Diaminobutyrate | cytosol | 2.6.1.76 | NP_417148.1 | -

Genes: NP_414543.1, NP_418375.1, NP_417891.1, NP_417148.1